Cardiolipin Biosynthesis CL(10:0/i-16:0/20:0/21:0) (SMP0181726, PW183418)

Organism: Homo sapiens
Category: Metabolic

Description
Cardiolipin (CL) is an important component of the inner mitochondrial membrane where it constitutes about 20% of the total lipid composition. It is essential for the optimal function of numerous enzymes that are involved in mitochondrial energy metabolism (Wikipedia). Cardiolipin biosynthesis occurs mainly in the mitochondria, but there also exists an alternative synthesis route for CDP-diacylglycerol that takes place in the endoplasmic reticulum. This second route may supplement this pathway. All membrane-localized enzymes are coloured dark green in the image. First, dihydroxyacetone phosphate (or glycerone phosphate) from glycolysis is used by the cytosolic enzyme glycerol-3-phosphate dehydrogenase [NAD(+)] to synthesize sn-glycerol 3-phosphate. Second, the mitochondrial outer membrane enzyme glycerol-3-phosphate acyltransferase esterifies an acyl-group to the sn-1 position of sn-glycerol 3-phosphate to form 1-acyl-sn-glycerol 3-phosphate (lysophosphatidic acid or LPA). Third, the enzyme 1-acyl-sn-glycerol-3-phosphate acyltransferase converts LPA into phosphatidic acid (PA or 1,2-diacyl-sn-glycerol 3-phosphate) by esterifying an acyl-group to the sn-2 position of the glycerol backbone. PA is then transferred to the inner mitochondrial membrane to continue cardiolipin synthesis. Fourth, magnesium-dependent phosphatidate cytidylyltransferase catalyzes the conversion of PA into CDP-diacylglycerol. Fifth, CDP-diacylglycerol--glycerol-3-phosphate 3-phosphatidyltransferase synthesizes phosphatidylglycerophosphate (PGP). Sixth, phosphatidylglycerophosphatase and protein-tyrosine phosphatase dephosphorylates PGP to form phosphatidylglycerol (PG). Last, cardiolipin synthase catalyzes the synthesis of cardiolipin by transferring a phosphatidyl group from a second CDP-diacylglycerol to PG. It requires a divalent metal cation cofactor.

References
PMID 16678169, PMID 21173190, PMID 22409430, PMID 18238778, PMID 16460752, PMID 24549054, PMID 7772607, PMID 14702039, PMID 17974005